molybdenum cofactor biosynthesis in an organism or community that the file does not name
Subsystem of bin14_SPAdes_re-assembly_contigs.fa_assembly.RAST.mdl (vicru93/Community-scale-metabolic-modelling-in-AD), a genome-scale metabolic model of an organism or community that the file does not name. It holds 4 reactions and 12 genes.
The model file names no subsystems; reactions are grouped by the subsystem or pathway that their identifiers have in BiGG, VMH, KEGG or MetaCyc, so a group may be only a fragment of its pathway.

- H2O [cytosol] + ATP [cytosol] + Molybdate [extracellular space] → ADP [cytosol] + Phosphate [cytosol] + H+ [cytosol] + Molybdate [cytosol]. ATP phosphohydrolase (molybdate-importing) (EC 3.6.3.29), encoded by bin14_SPAdes_re-assembly_contigs.fa_assembly.RAST.CDS.784 and bin14_SPAdes_re-assembly_contigs.fa_assembly.RAST.CDS.784_mRNA.
- H+ + Molybdate + 5'-O-{[({[(5aR,8R,9aR)-2-amino-4-oxo-6-sulfanyl-7-sulfido-3,5,5a,8,9a,10-hexahydro-4H-pyrano[3,2-g]pteridin-8-yl]methoxy}phosphinato)oxy]phosphinato}adenosine → H2O + AMP + Mo-molybdopterin in the cytosol. adenylyl-molybdopterin:molybdate molybdate transferase (AMP-forming) (EC 2.10.1.1), encoded by bin14_SPAdes_re-assembly_contigs.fa_assembly.RAST.CDS.204 and bin14_SPAdes_re-assembly_contigs.fa_assembly.RAST.CDS.204_mRNA and bin14_SPAdes_re-assembly_contigs.fa_assembly.RAST.CDS.1834_mRNA and bin14_SPAdes_re-assembly_contigs.fa_assembly.RAST.CDS.1834 and bin14_SPAdes_re-assembly_contigs.fa_assembly.RAST.CDS.203_mRNA and bin14_SPAdes_re-assembly_contigs.fa_assembly.RAST.CDS.203. Rhea 35050, 35048; KEGG R09735; MetaNetX MNXR139727.
- H2O + (8S)-3',8-cyclo-7,8-dihydroguanosine 5'-triphosphate ⇌ PPi + 8-amino-2,12,12-trihydroxy-4,4a,5a,6,9,10,11,11a,12,12a-decahydro-[1,3,2]dioxaphosphinino[4',5':5,6]pyrano[3,2-g]pteridine 2-oxide in the cytosol. [c0] (EC 4.6.1.17), encoded by bin14_SPAdes_re-assembly_contigs.fa_assembly.RAST.CDS.201_mRNA and bin14_SPAdes_re-assembly_contigs.fa_assembly.RAST.CDS.201. Rhea 49581; MetaNetX MNXR121181.
- ATP + Molybdopterin ⇌ PPi + 5'-O-{[({[(5aR,8R,9aR)-2-amino-4-oxo-6-sulfanyl-7-sulfido-3,5,5a,8,9a,10-hexahydro-4H-pyrano[3,2-g]pteridin-8-yl]methoxy}phosphinato)oxy]phosphinato}adenosine in the cytosol. ATP:molybdopterin adenylyltransferase (EC 2.7.7.75), encoded by bin14_SPAdes_re-assembly_contigs.fa_assembly.RAST.CDS.200_mRNA and bin14_SPAdes_re-assembly_contigs.fa_assembly.RAST.CDS.200. Rhea 31332; KEGG R09726; MetaNetX MNXR101730.

Genes: bin14_SPAdes_re-assembly_contigs.fa_assembly.RAST.CDS.784, bin14_SPAdes_re-assembly_contigs.fa_assembly.RAST.CDS.784_mRNA, bin14_SPAdes_re-assembly_contigs.fa_assembly.RAST.CDS.201_mRNA, bin14_SPAdes_re-assembly_contigs.fa_assembly.RAST.CDS.201, bin14_SPAdes_re-assembly_contigs.fa_assembly.RAST.CDS.204, bin14_SPAdes_re-assembly_contigs.fa_assembly.RAST.CDS.204_mRNA, bin14_SPAdes_re-assembly_contigs.fa_assembly.RAST.CDS.1834_mRNA, bin14_SPAdes_re-assembly_contigs.fa_assembly.RAST.CDS.1834, bin14_SPAdes_re-assembly_contigs.fa_assembly.RAST.CDS.203_mRNA, bin14_SPAdes_re-assembly_contigs.fa_assembly.RAST.CDS.203, bin14_SPAdes_re-assembly_contigs.fa_assembly.RAST.CDS.200_mRNA, bin14_SPAdes_re-assembly_contigs.fa_assembly.RAST.CDS.200